2-Oxocarboxylic acid metabolism - Paraburkholderia caledonica
KEGG pathway pcj01210
Organism: Paraburkholderia caledonica (Prokaryotes > Bacteria > Betaproteobacteria > Paraburkholderia)
Projected from a reference pathway through KEGG orthologs, so not all of it need apply to this organism.
Only part of this genome's gene assignments is listed here.
Class: Pathway map

## Citrate cycle, first carbon oxidation, oxaloacetate => 2-oxoglutarate (module M00010, complete in this genome)
(1) Oxaloacetate + Acetyl-CoA => Citrate. Citrate + CoA <=> Acetyl-CoA + H2O + Oxaloacetate (R00351, EC 2.3.3.1, 2.3.3.5). Catalysed by citrate synthase: CUJ87_13720, gltA (CUJ87_27395); 2-methylcitrate synthase: CUJ87_30010.
(2) Citrate => Isocitrate. Citrate <=> cis-Aconitate + H2O (R01325, EC 4.2.1.3). Catalysed by aconitate hydratase: acnA (CUJ87_27455). Then: Isocitrate <=> cis-Aconitate + H2O (R01900, EC 4.2.1.3). Catalysed by aconitate hydratase: acnA. Alternatively: Citrate <=> Isocitrate (R01324, EC 4.2.1.3). Catalysed by aconitate hydratase: acnA.
(3) Isocitrate => 2-Oxoglutarate. Isocitrate + NADP+ <=> Oxalosuccinate + NADPH + H+ (R01899, EC 1.1.1.42). Catalysed by isocitrate dehydrogenase: CUJ87_13645. Then: Oxalosuccinate <=> 2-Oxoglutarate + CO2 (R00268, EC 1.1.1.42). Catalysed by isocitrate dehydrogenase: CUJ87_13645. Alternatively: Isocitrate + NADP+ <=> 2-Oxoglutarate + CO2 + NADPH + H+ (R00267, EC 1.1.1.42). Catalysed by isocitrate dehydrogenase: CUJ87_13645.

## Ornithine biosynthesis, glutamate => ornithine (module M00028, complete in this genome)
(1) L-Glutamate => N-Acetyl-L-glutamate. Acetyl-CoA + L-Glutamate <=> CoA + N-Acetyl-L-glutamate (R00259, EC 2.3.1.1). Catalysed by glutamate N-acetyltransferase / amino-acid N-acetyltransferase: argJ (CUJ87_15025).
(2) N-Acetyl-L-glutamate => N-Acetyl-L-glutamate 5-phosphate. ATP + N-Acetyl-L-glutamate <=> ADP + N-Acetyl-L-glutamate 5-phosphate (R02649, EC 2.7.2.8). Catalysed by acetylglutamate kinase: argB (CUJ87_00490).
(3) N-Acetyl-L-glutamate 5-phosphate => N-Acetyl-L-glutamate 5-semialdehyde. N-Acetyl-L-glutamate 5-semialdehyde + Orthophosphate + NADP+ <=> N-Acetyl-L-glutamate 5-phosphate + NADPH + H+ (R03443, EC 1.2.1.38). Catalysed by N-acetyl-gamma-glutamyl-phosphate reductase: argC (CUJ87_16195), argC (CUJ87_20970).
(4) N-Acetyl-L-glutamate 5-semialdehyde => N-Acetylornithine. N-Acetylornithine + 2-Oxoglutarate <=> N-Acetyl-L-glutamate 5-semialdehyde + L-Glutamate (R02283, EC 2.6.1.11). Catalysed by acetylornithine/N-succinyldiaminopimelate aminotransferase: CUJ87_13505.
(5) N-Acetylornithine => L-Ornithine. N-Acetylornithine + H2O <=> Acetate + L-Ornithine (R00669, EC 3.5.1.16). Catalysed by acetylornithine deacetylase: argE (CUJ87_07630), argE (CUJ87_10490). Alternatively: N-Acetylornithine + L-Glutamate <=> L-Ornithine + N-Acetyl-L-glutamate (R02282, EC 2.3.1.35). Catalysed by glutamate N-acetyltransferase / amino-acid N-acetyltransferase: argJ.

## Leucine biosynthesis, 2-oxoisovalerate => 2-oxoisocaproate (module M00432, complete in this genome)
(1) 3-Methyl-2-oxobutanoic acid + Acetyl-CoA => alpha-Isopropylmalate. alpha-Isopropylmalate + CoA <=> Acetyl-CoA + 3-Methyl-2-oxobutanoic acid + H2O (R01213, EC 2.3.3.13). Catalysed by 2-isopropylmalate synthase: leuA (CUJ87_05185), CUJ87_11420.
(2) alpha-Isopropylmalate => (2R,3S)-3-Isopropylmalate. alpha-Isopropylmalate <=> 2-Isopropylmaleate + H2O (R03968, EC 4.2.1.33). Catalysed by 3-isopropylmalate/(R)-2-methylmalate dehydratase large subunit: leuC (CUJ87_03605), leuC (CUJ87_27165); 3-isopropylmalate/(R)-2-methylmalate dehydratase small subunit: leuD (CUJ87_03600), leuD (CUJ87_27155). Then: (2R,3S)-3-Isopropylmalate <=> 2-Isopropylmaleate + H2O (R04001, EC 4.2.1.33). Catalysed by 3-isopropylmalate/(R)-2-methylmalate dehydratase large subunit: leuC; 3-isopropylmalate/(R)-2-methylmalate dehydratase small subunit: leuD.
(3) (2R,3S)-3-Isopropylmalate => 4-Methyl-2-oxopentanoate. (2R,3S)-3-Isopropylmalate + NAD+ <=> (2S)-2-Isopropyl-3-oxosuccinate + NADH + H+ (R04426, EC 1.1.1.85). Catalysed by 3-isopropylmalate dehydrogenase: leuB (CUJ87_27150). Then: 4-Methyl-2-oxopentanoate + CO2 <=> (2S)-2-Isopropyl-3-oxosuccinate (R01652). Non-enzymatic.

## Isoleucine biosynthesis, pyruvate => 2-oxobutanoate (module M00535, partly present)
(1) Pyruvate => (R)-2-Methylmalate. Reaction R07399.
(2) (R)-2-Methylmalate => 2-Methylmaleate. (R)-2-Methylmalate <=> 2-Methylmaleate + H2O (R03896, EC 4.2.1.35). Catalysed by 3-isopropylmalate/(R)-2-methylmalate dehydratase large subunit: leuC; 3-isopropylmalate/(R)-2-methylmalate dehydratase small subunit: leuD.
(3) 2-Methylmaleate => D-erythro-3-Methylmalate. 2-Methylmaleate + H2O <=> D-erythro-3-Methylmalate (R03898, EC 4.2.1.35). Catalysed by 3-isopropylmalate/(R)-2-methylmalate dehydratase large subunit: leuC; 3-isopropylmalate/(R)-2-methylmalate dehydratase small subunit: leuD.
(4) D-erythro-3-Methylmalate => 2-Oxobutanoate. 2-Oxobutanoate + CO2 + NADH + H+ <=> D-erythro-3-Methylmalate + NAD+ (R00994, EC 1.1.1.85). Catalysed by 3-isopropylmalate dehydrogenase: leuB.

## Further reactions
  Pyruvate => (S)-2-Acetolactate. (S)-2-Acetolactate + CO2 <=> 2 Pyruvate (R00226, EC 2.2.1.6). Catalysed by acetolactate synthase I/II/III large subunit: CUJ87_04815, ilvB (CUJ87_05040), ilvB (CUJ87_11445), CUJ87_16865, CUJ87_28240; acetolactate synthase I/III small subunit: CUJ87_11440.
  2-Oxobutanoate => (S)-2-Aceto-2-hydroxybutanoate. Pyruvate + 2-Oxobutanoate <=> (S)-2-Aceto-2-hydroxybutanoate + CO2 (R08648, EC 2.2.1.6). Catalysed by acetolactate synthase I/II/III large subunit: CUJ87_04815, ilvB, CUJ87_16865, CUJ87_28240; acetolactate synthase I/III small subunit: CUJ87_11440.
  L-Aspartate => 4-Phospho-L-aspartate. ATP + L-Aspartate <=> ADP + 4-Phospho-L-aspartate (R00480, EC 2.7.2.4). Catalysed by aspartate kinase: CUJ87_06005.
  4-Phospho-L-aspartate => L-Aspartate 4-semialdehyde. L-Aspartate 4-semialdehyde + Orthophosphate + NADP+ <=> 4-Phospho-L-aspartate + NADPH + H+ (R02291, EC 1.2.1.11). Catalysed by aspartate-semialdehyde dehydrogenase: asd (CUJ87_27145).
  2-Oxoglutarate => Succinyl-CoA. 2-Oxoglutarate + CoA + NAD+ <=> Succinyl-CoA + CO2 + NADH + H+ (R08549, EC 1.2.1.105). Catalysed by dihydrolipoyl dehydrogenase: lpdA (CUJ87_05580), lpdA (CUJ87_09650), lpdA (CUJ87_32560); 2-oxoglutarate dehydrogenase E2 component (dihydrolipoamide succinyltransferase): CUJ87_09655.
  2-Oxoadipate => Glutaryl-CoA. 2-Oxoadipate + CoA + NAD+ <=> Glutaryl-CoA + CO2 + NADH + H+ (R01933, EC 1.2.1.-). Catalysed by dihydrolipoyl dehydrogenase: lpdA; 2-oxoglutarate dehydrogenase E2 component (dihydrolipoamide succinyltransferase): CUJ87_09655.
  Pyruvate => Acetyl-CoA. Pyruvate + CoA + NAD+ <=> Acetyl-CoA + CO2 + NADH + H+ (R00209, EC 1.2.1.104). Catalysed by pyruvate dehydrogenase E1 component: aceE (CUJ87_05570), CUJ87_17265; dihydrolipoyl dehydrogenase: lpdA; pyruvate dehydrogenase E2 component (dihydrolipoyllysine-residue acetyltransferase): aceF (CUJ87_05575), aceF (CUJ87_32565).
  3-Methyl-2-oxobutanoic acid => 2-Methylpropanoyl-CoA. 3-Methyl-2-oxobutanoic acid + CoA + NAD+ <=> 2-Methylpropanoyl-CoA + CO2 + NADH + H+ (R01210, EC 1.2.1.25). Catalysed by dihydrolipoyl dehydrogenase: lpdA.
  (S)-3-Methyl-2-oxopentanoic acid => (S)-2-Methylbutanoyl-CoA. (S)-3-Methyl-2-oxopentanoic acid + CoA + NAD+ <=> (S)-2-Methylbutanoyl-CoA + CO2 + NADH + H+ (R03171, EC 1.2.1.25). Catalysed by dihydrolipoyl dehydrogenase: lpdA.
  alpha-Isopropylmalate => (2R,3S)-3-Isopropylmalate. (2R,3S)-3-Isopropylmalate <=> alpha-Isopropylmalate (R10170, EC 4.2.1.33). Catalysed by 3-isopropylmalate/(R)-2-methylmalate dehydratase large subunit: leuC; 3-isopropylmalate/(R)-2-methylmalate dehydratase small subunit: leuD.
  (2R,3S)-3-Isopropylmalate => 4-Methyl-2-oxopentanoate. (2R,3S)-3-Isopropylmalate + NAD+ <=> 4-Methyl-2-oxopentanoate + CO2 + NADH + H+ (R10052, EC 1.1.1.85). Catalysed by 3-isopropylmalate dehydrogenase: leuB.
  4-Methyl-2-oxopentanoate => 3-Methylbutanoyl-CoA. 4-Methyl-2-oxopentanoate + CoA + NAD+ <=> 3-Methylbutanoyl-CoA + CO2 + NADH + H+ (R01651, EC 1.2.1.25). Catalysed by dihydrolipoyl dehydrogenase: lpdA.
  L-Alanine <=> Pyruvate. L-Alanine + Glyoxylate <=> Pyruvate + Glycine (R00369, EC 2.6.1.44). Catalysed by alanine-glyoxylate transaminase / serine-glyoxylate transaminase / serine-pyruvate transaminase: CUJ87_02570, CUJ87_27865.
  2-(2'-Methylthio)ethylmalic acid <=> 3-(2'-Methylthio)ethylmalic acid (R08620, EC 4.2.1.170). Catalysed by 3-isopropylmalate/(R)-2-methylmalate dehydratase large subunit: leuC.
  2-(3'-Methylthio)propylmalic acid <=> 3-(3'-Methylthio)propylmalic acid (R08624, EC 4.2.1.170). Catalysed by 3-isopropylmalate/(R)-2-methylmalate dehydratase large subunit: leuC.
  2-(4'-Methylthio)butylmalic acid <=> 3-(4'-Methylthio)butylmalic acid (R08628, EC 4.2.1.170). Catalysed by 3-isopropylmalate/(R)-2-methylmalate dehydratase large subunit: leuC.
  2-(5'-Methylthio)pentylmalic acid <=> 3-(5'-Methylthio)pentylmalic acid (R08634, EC 4.2.1.170). Catalysed by 3-isopropylmalate/(R)-2-methylmalate dehydratase large subunit: leuC.
  2-(6'-Methylthio)hexylmalic acid <=> 3-(6'-Methylthio)hexylmalic acid (R08641, EC 4.2.1.170). Catalysed by 3-isopropylmalate/(R)-2-methylmalate dehydratase large subunit: leuC.
  2-(7'-Methylthio)heptylmalic acid <=> 3-(7'-Methylthio)heptylmalic acid (R08645, EC 4.2.1.170). Catalysed by 3-isopropylmalate/(R)-2-methylmalate dehydratase large subunit: leuC.

## Modules complete in this genome
  Ornithine biosynthesis, glutamate => ornithine (M00028)
  Citrate cycle, first carbon oxidation, oxaloacetate => 2-oxoglutarate (M00010)
  Citrate cycle, second carbon oxidation, 2-oxoglutarate => oxaloacetate (M00011)
  Leucine biosynthesis, 2-oxoisovalerate => 2-oxoisocaproate (M00432)
  Pyruvate oxidation, pyruvate => acetyl-CoA (M00307)
